Reactions with no subsystem in Corynebacterium glutamicum ATCC 13032 (part 3 of 4)
Subsystem of iCW773R (tibbdc/ECMpy), a genome-scale metabolic model of Corynebacterium glutamicum ATCC 13032. It holds 619 reactions and 337 genes.

288. myo-inositol 2-dehydrogenase (MI2DH_reverse_num4), EC 1.1.1.18
   2-Inosose + H+ + Nicotinamide adenine dinucleotide - reduced -> myo-Inositol + Nicotinamide adenine dinucleotide  (cytosol)
   Genes: CGL_RS15235

289. myo-inositol 1-phosphatase (MI1PP_num2), EC 3.1.3.25
   H2O + 1D-myo-Inositol 1-phosphate -> myo-Inositol + Phosphate  (cytosol)
   Genes: CGL_RS10395

290. phosphoglucomutase (PGMT_reverse), EC 5.4.2.2
   D-Glucose 6-phosphate -> D-Glucose 1-phosphate  (cytosol)
   Genes: pgm

291. UTP-glucose-1-phosphate uridylyltransferase (GALUi_num1), EC 2.7.7.9
   D-Glucose 1-phosphate + H+ + UTP -> Diphosphate + UDPglucose  (cytosol)
   Genes: CGL_RS01885

292. UDPglucose pyrophosphohydrolase (UDPGPpp_num1), EC 3.6.1.45
   H2O + UDPglucose -> D-Glucose 1-phosphate + 2 H+ + UMP  (cytosol)
   Genes: Cgl0276

293. UTP-glucose-1-phosphate uridylyltransferase (GALUi_num2), EC 2.7.7.9
   D-Glucose 1-phosphate + H+ + UTP -> Diphosphate + UDPglucose  (cytosol)
   Genes: galU1(Cgl0882)

294. UDPglucose 6-dehydrogenase (UDPGD_num1), EC 1.1.1.22
   H2O + 2 Nicotinamide adenine dinucleotide + UDPglucose -> 3 H+ + 2 Nicotinamide adenine dinucleotide - reduced + UDP-D-glucuronate  (cytosol)
   Genes: CGL_RS01860

295. UTP-glucose-1-phosphate uridylyltransferase (GALUi_reverse_num1), EC 2.7.7.9
   Diphosphate + UDPglucose -> D-Glucose 1-phosphate + H+ + UTP  (cytosol)
   Genes: CGL_RS01885

296. nucleoside-diphosphate kinase (NDPK2_reverse), EC 2.7.4.6
   ADP + UTP -> ATP + UDP  (cytosol)
   Genes: ndk

297. UDPglucose pyrophosphohydrolase (UDPGPpp_num2), EC 3.6.1.45
   H2O + UDPglucose -> D-Glucose 1-phosphate + 2 H+ + UMP  (cytosol)
   Genes: CGL_RS14540

298. UDPglucose 6-dehydrogenase (UDPGD_num2), EC 1.1.1.22
   H2O + 2 Nicotinamide adenine dinucleotide + UDPglucose -> 3 H+ + 2 Nicotinamide adenine dinucleotide - reduced + UDP-D-glucuronate  (cytosol)
   Genes: CGL_RS14185

299. UTP-glucose-1-phosphate uridylyltransferase (GALUi_reverse_num2), EC 2.7.7.9
   Diphosphate + UDPglucose -> D-Glucose 1-phosphate + H+ + UTP  (cytosol)
   Genes: galU1(Cgl0882)

300. maltose alpha-D-glucosyltransferase (MALGT_reverse), EC 5.4.99.16
   Trehalose -> Maltose  (cytosol)
   Genes: treS(Cgl2303)

301. maltose alpha-D-glucosyltransferase (MALGT), EC 5.4.99.16
   Maltose -> Trehalose  (cytosol)
   Genes: treS(Cgl2303)

302. trehalose via PEP:Pyr (TREptsp_num2)
   Phosphoenolpyruvate + Trehalose -> Pyruvate + alpha,alpha'-Trehalose 6-phosphate  (cytosol)
   Genes: CGL_RS14325

303. trehalose via PEP:Pyr (TREptsp_num3)
   Phosphoenolpyruvate + Trehalose -> Pyruvate + alpha,alpha'-Trehalose 6-phosphate  (cytosol)
   Genes: CGL_RS14335

304. fatty-acyl-ACP hydrolase (FA161ACPHi_num2), EC 3.1.2.14
   H2O + cis-hexadec-9-enoyl-[acyl-carrier protein] (n-C16:1) -> acyl carrier protein + H+ + Hexadecenoate (n-C16:1)  (cytosol)
   Genes: CGL_RS01555

305. fatty-acyl-ACP hydrolase (FA160ACPHi_num2), EC 3.1.2.14
   H2O + Palmitoyl-ACP (n-C16:0ACP) -> acyl carrier protein + H+ + Hexadecanoate (n-C16:0)  (cytosol)
   Genes: CGL_RS01555

306. fatty-acyl-ACP hydrolase (FA141ACPHi_num2), EC 3.1.2.14
   H2O + cis-tetradec-7-enoyl-[acyl-carrier protein] (n-C14:1) -> acyl carrier protein + H+ + tetradecenoate (n-C14:1)  (cytosol)
   Genes: CGL_RS01555

307. fatty-acyl-ACP hydrolase (FA140ACPHi_num2), EC 3.1.2.14
   H2O + Myristoyl-ACP (n-C14:0ACP) -> acyl carrier protein + H+ + tetradecanoate (n-C14:0)  (cytosol)
   Genes: CGL_RS01555

308. transketolase (TKT1_reverse), EC 2.2.1.1
   Glyceraldehyde 3-phosphate + Sedoheptulose 7-phosphate -> alpha-D-Ribose 5-phosphate + D-Xylulose 5-phosphate  (cytosol)
   Genes: tkt(Cgl1574)

309. ribulose 5-phosphate 3-epimerase (RPE_reverse), EC 5.1.3.1
   D-Xylulose 5-phosphate -> D-Ribulose 5-phosphate  (cytosol)
   Genes: rpe

310. ribose-5-phosphate isomerase (RPI_reverse), EC 5.3.1.6
   D-Ribulose 5-phosphate -> alpha-D-Ribose 5-phosphate  (cytosol)
   Genes: CGL_RS12005

311. transketolase (TKT2_reverse), EC 2.2.1.2
   D-Fructose 6-phosphate + Glyceraldehyde 3-phosphate -> D-Erythrose 4-phosphate + D-Xylulose 5-phosphate  (cytosol)
   Genes: tal

312. transaldolase (TALA_reverse), EC 2.2.1.2
   D-Erythrose 4-phosphate + D-Fructose 6-phosphate -> Glyceraldehyde 3-phosphate + Sedoheptulose 7-phosphate  (cytosol)
   Genes: tal

313. glyceraldehyde-3-phosphate dehydrogenase (GAPD_num2), EC 1.2.1.12
   Glyceraldehyde 3-phosphate + Nicotinamide adenine dinucleotide + Phosphate -> 3-Phospho-D-glyceroyl phosphate + H+ + Nicotinamide adenine dinucleotide - reduced  (cytosol)
   Genes: gap

314. glyceraldehyde-3-phosphate dehydrogenase (GAPD_reverse_num2), EC 1.2.1.12
   3-Phospho-D-glyceroyl phosphate + H+ + Nicotinamide adenine dinucleotide - reduced -> Glyceraldehyde 3-phosphate + Nicotinamide adenine dinucleotide + Phosphate  (cytosol)
   Genes: gap

315. succinyldiaminopimelate transaminase (SDPTA_reverse), EC 2.6.1.17
   L-Glutamate + N-Succinyl-2-L-amino-6-oxoheptanedioate -> 2-Oxoglutarate + N-Succinyl-LL-2,6-diaminoheptanedioate  (cytosol)
   Genes: Cgl0814

316. taurine aminotransferase (TRATF_num2), EC 2.6.1.55
   2-Oxoglutarate + tau -> 2-sulfoacetaldehyde + L-Glutamate  (cytosol)
   Genes: CGL_RS01050

317. taurine aminotransferase (TRATF_reverse_num2), EC 2.6.1.55
   2-sulfoacetaldehyde + L-Glutamate -> 2-Oxoglutarate + tau  (cytosol)
   Genes: CGL_RS01050

318. phenylalanine transaminase (PHETA1_reverse_num2), EC 2.6.1.9
   2-Oxoglutarate + L-Phenylalanine -> L-Glutamate + Phenylpyruvate  (cytosol)
   Genes: CGL_RS10425

319. glutamine synthetase (GLNS_num2), EC 6.3.1.2
   ATP + L-Glutamate + Ammonium -> ADP + L-Glutamine + H+ + Phosphate  (cytosol)
   Genes: CGL_RS11045

320. histidinol-phosphate transaminase (HSTPT_num2), EC 2.6.1.9
   L-Glutamate + 3-(Imidazol-4-yl)-2-oxopropyl phosphate -> 2-Oxoglutarate + L-Histidinol phosphate  (cytosol)
   Genes: CGL_RS10425

321. tyrosine transaminase (TYRTA_reverse_num2), EC 2.6.1.9
   2-Oxoglutarate + L-Tyrosine -> 3-(4-Hydroxyphenyl)pyruvate + L-Glutamate  (cytosol)
   Genes: CGL_RS10425

322. glutamyl-tRNA synthetase (GLUTRS_num2), EC 6.1.1.17
   ATP + L-Glutamate + tRNA (Glu) -> AMP + L-Glutamyl-tRNA(Glu) + Diphosphate  (cytosol)
   Genes: cgtRNA_3556

323. glutamyl-tRNA synthetase (GLUTRS_num3), EC 6.1.1.17
   ATP + L-Glutamate + tRNA (Glu) -> AMP + L-Glutamyl-tRNA(Glu) + Diphosphate  (cytosol)
   Genes: cgtRNA_3557

324. glutamyl-tRNA synthetase (GLUTRS_num4), EC 6.1.1.17
   ATP + L-Glutamate + tRNA (Glu) -> AMP + L-Glutamyl-tRNA(Glu) + Diphosphate  (cytosol)
   Genes: cgtRNA_3584

325. phenylalanine transaminase (PHETA1_num2), EC 2.6.1.9
   L-Glutamate + Phenylpyruvate -> 2-Oxoglutarate + L-Phenylalanine  (cytosol)
   Genes: CGL_RS10425

326. ornithine cyclase (ORNC), EC 4.3.1.12
   Ornithine -> Ammonia + L-Proline  (cytosol)
   Genes: ocd(Cgl1582)

327. Prolyl-tRNA synthetase (PROTRS_num1), EC 6.1.1.15
   ATP + L-Proline + tRNA(Pro) -> AMP + Diphosphate + L-Prolyl-tRNA(Pro)  (cytosol)
   Genes: CGL_RS09920 and cgtRNA_3540

328. Prolyl-tRNA synthetase (PROTRS_num2), EC 6.1.1.15
   ATP + L-Proline + tRNA(Pro) -> AMP + Diphosphate + L-Prolyl-tRNA(Pro)  (cytosol)
   Genes: cgtRNA_3559

329. Prolyl-tRNA synthetase (PROTRS_num3), EC 6.1.1.15
   ATP + L-Proline + tRNA(Pro) -> AMP + Diphosphate + L-Prolyl-tRNA(Pro)  (cytosol)
   Genes: cgtRNA_3573

330. ribokinase (RBK_num2), EC 2.7.1.15
   ATP + D-Ribose -> ADP + H+ + alpha-D-Ribose 5-phosphate  (cytosol)
   Genes: rbsK2

331. aldehyde dehydrogenase (phenylacetaldehyde, NAD) (ALDD19x), EC 1.2.1.39
   H2O + Nicotinamide adenine dinucleotide + Phenylacetaldehyde -> 2 H+ + Nicotinamide adenine dinucleotide - reduced + Phenylacetic acid  (cytosol)
   Genes: exaC

332. beta-fructofuranosidase (FFSD_num1), EC 3.2.1.26
   H2O + Sucrose 6-phosphate -> D-Fructose + D-Glucose 6-phosphate  (cytosol)
   Genes: scrB

333. mannitol 2-dehydrogenase (MAN2D), EC 1.1.1.67
   D-Fructose + H+ + Nicotinamide adenine dinucleotide - reduced -> D-Mannitol + Nicotinamide adenine dinucleotide  (cytosol)
   Genes: CGL_RS00595

334. gluconokinase (GNK_num1), EC 2.7.1.12
   ATP + D-Gluconate -> 6-Phospho-D-gluconate + ADP + H+  (cytosol)
   Genes: CGL_RS12340

335. methylmalonate-semialdehyde dehydrogenase (MSDH_num1), EC 1.2.1.27
   2-Methyl-3-oxopropanoate + Coenzyme A + H2O + Nicotinamide adenine dinucleotide -> Bicarbonate + Nicotinamide adenine dinucleotide - reduced + Propanoyl-CoA  (cytosol)
   Genes: CGL_RS00840

336. Phosphoglycolate phosphatase (PGLYCP_num1), EC 3.1.3.18
   2-Phosphoglycolate + H2O -> Glycolate + Phosphate  (cytosol)
   Genes: CGL_RS11095

337. glycolate oxidase (GLYOD), EC 1.1.3.15
   Glycolate + O2 -> Glyoxylate + Hydrogen peroxide  (cytosol)
   Genes: CGL_RS11475

338. dihydroxyacetone phosphate phosphatase (HDPA1)
   Dihydroxyacetone + Phosphate -> Dihydroxyacetone phosphate + H2O  (cytosol)

339. dihydroxyacetone phosphate phosphatase2 (HDPA2)
   ATP + Dihydroxyacetone -> ADP + Dihydroxyacetone phosphate  (cytosol)

340. aminopeptidase (pro-gly) (AMPTASEPG_num1), EC 3.4.11.2
   H2O + L-Prolinylglycine -> Glycine + L-Proline  (cytosol)
   Genes: pepN

341. Glycyl-tRNA synthetase (GLYTRS_num1)
   ATP + Glycine + tRNA(Gly) -> AMP + Glycyl-tRNA(Gly) + Diphosphate  (cytosol)
   Genes: CGL_RS11295 and cgtRNA_3562

342. glycine hydroxymethyltransferase, reversible (GHMT2r_reverse), EC 2.1.2.1
   Glycine + H2O + 5,10-Methylenetetrahydrofolate -> L-Serine + 5,6,7,8-Tetrahydrofolate  (cytosol)
   Genes: glyA

343. Seryl-tRNA synthetase (SERTRS_num1), EC 6.1.1.11
   ATP + L-Serine + tRNA(Ser) -> AMP + Diphosphate + L-Seryl-tRNA(Ser)  (cytosol)
   Genes: serS and cgtRNA_3534

344. Seryl-tRNA synthetase (SERTRS_num2), EC 6.1.1.11
   ATP + L-Serine + tRNA(Ser) -> AMP + Diphosphate + L-Seryl-tRNA(Ser)  (cytosol)
   Genes: cgtRNA_3535

345. Seryl-tRNA synthetase (SERTRS_num3), EC 6.1.1.11
   ATP + L-Serine + tRNA(Ser) -> AMP + Diphosphate + L-Seryl-tRNA(Ser)  (cytosol)
   Genes: cgtRNA_3538

346. Seryl-tRNA synthetase (SERTRS_num4), EC 6.1.1.11
   ATP + L-Serine + tRNA(Ser) -> AMP + Diphosphate + L-Seryl-tRNA(Ser)  (cytosol)
   Genes: cgtRNA_3579

347. dihydrofolate reductase (DHFR_reverse), EC 1.5.1.3
   Nicotinamide adenine dinucleotide phosphate + 5,6,7,8-Tetrahydrofolate -> 7,8-Dihydrofolate + H+ + Nicotinamide adenine dinucleotide phosphate - reduced  (cytosol)
   Genes: CGL_RS04240

348. phosphoribosylaminoimidazolecarboxamide formyltransferase (AICART_reverse), EC 2.1.2.3
   5-Formamido-1-(5-phospho-D-ribosyl)imidazole-4-carboxamide + 5,6,7,8-Tetrahydrofolate -> 10-Formyltetrahydrofolate + 5-Amino-1-(5-Phospho-D-ribosyl)imidazole-4-carboxamide  (cytosol)
   Genes: purH

349. Methionyl-tRNA formyltransferase (FMETTRS_num1), EC 2.1.2.9
   10-Formyltetrahydrofolate + L-Methionyl-tRNA (Met) -> N-Formylmethionyl-tRNA + H+ + 5,6,7,8-Tetrahydrofolate  (cytosol)
   Genes: fmt

350. phosphoribosylglycinamide formyltransferase (GARFT_reverse), EC 2.1.2.2
   N2-Formyl-N1-(5-phospho-D-ribosyl)glycinamide + H+ + 5,6,7,8-Tetrahydrofolate -> 10-Formyltetrahydrofolate + N1-(5-Phospho-D-ribosyl)glycinamide  (cytosol)
   Genes: purN and purT

351. methenyltetrahydrofolate cyclohydrolase (MTHFC_reverse), EC 3.5.4.9
   10-Formyltetrahydrofolate + H+ -> H2O + 5,10-Methenyltetrahydrofolate  (cytosol)
   Genes: CGL_RS03240

352. methylenetetrahydrofolate dehydrogenase (MTHFD_reverse), EC 1.5.1.5
   5,10-Methenyltetrahydrofolate + Nicotinamide adenine dinucleotide phosphate - reduced -> 5,10-Methylenetetrahydrofolate + Nicotinamide adenine dinucleotide phosphate  (cytosol)
   Genes: CGL_RS03240

353. thymidylate synthase2 (TMDS2), EC 2.1.1.148
   dUMP + H+ + 5,10-Methylenetetrahydrofolate + Nicotinamide adenine dinucleotide phosphate - reduced -> dTMP + Nicotinamide adenine dinucleotide phosphate + 5,6,7,8-Tetrahydrofolate  (cytosol)
   Genes: thyX

354. DNA (DNA)
   4.4671 ATP + 0.75257 dAMP + 0.87632 dCMP + 0.87632 dGMP + 0.75257 dTMP + 1.2103 H2O -> 4.4671 AMP + DNA + 4.4671 H+ + 4.4671 Diphosphate  (cytosol)

355. Methionyl-tRNA formyltransferase (FMETTRS_num2), EC 2.1.2.9
   10-Formyltetrahydrofolate + L-Methionyl-tRNA (Met) -> N-Formylmethionyl-tRNA + H+ + 5,6,7,8-Tetrahydrofolate  (cytosol)
   Genes: metG

356. phosphoribosylglycinamide synthase (PRAGSr_reverse), EC 6.3.4.13
   ADP + N1-(5-Phospho-D-ribosyl)glycinamide + H+ + Phosphate -> ATP + Glycine + 5-Phospho-beta-D-ribosylamine  (cytosol)
   Genes: purD

357. Glycyl-tRNA synthetase (GLYTRS_num2)
   ATP + Glycine + tRNA(Gly) -> AMP + Glycyl-tRNA(Gly) + Diphosphate  (cytosol)
   Genes: cgtRNA_3565

358. Glycyl-tRNA synthetase (GLYTRS_num3)
   ATP + Glycine + tRNA(Gly) -> AMP + Glycyl-tRNA(Gly) + Diphosphate  (cytosol)
   Genes: cgtRNA_3567

359. Glycyl-tRNA synthetase (GLYTRS_num4)
   ATP + Glycine + tRNA(Gly) -> AMP + Glycyl-tRNA(Gly) + Diphosphate  (cytosol)
   Genes: cgtRNA_3574

360. Glycyl-tRNA synthetase (GLYTRS_num5)
   ATP + Glycine + tRNA(Gly) -> AMP + Glycyl-tRNA(Gly) + Diphosphate  (cytosol)
   Genes: cgtRNA_3587

361. Creatinine deaminase (CSND), EC 3.5.4.21
   Creatinine + H2O -> Ammonia + N-methylhydantoin  (cytosol)
   Genes: CGL_RS00430

362. succinate-semialdehyde dehydrogenase (NADP) (SSALy_num1), EC 1.2.1.16
   H2O + Nicotinamide adenine dinucleotide phosphate + Succinic semialdehyde -> 2 H+ + Nicotinamide adenine dinucleotide phosphate - reduced + Succinate  (cytosol)
   Genes: CGL_RS00285

363. urea amidohydrolase (UREAAH), EC 3.5.1.5
   H2O + Urea -> CO2 + 2 Ammonium  (cytosol)
   Genes: CGL_RS00470 and CGL_RS00475 and ureC

364. Biotin:CoA ligase (AMP-forming) (BTNAMP)
   ATP + Biotin + H+ -> Biotinyl-5-AMP + Diphosphate  (cytosol)

365. dTDPglucose 4,6-dehydratase (TDPGDH_num1), EC 4.2.1.46
   dTDPglucose -> dTDP-4-dehydro-6-deoxy-D-glucose + H2O  (cytosol)
   Genes: CGL_RS01685

366. dTDP-4-dehydrorhamnose 3,5-epimerase (TDPDSH), EC 5.1.3.13
   dTDP-4-dehydro-6-deoxy-D-glucose -> dTDP-4-dehydro-6-deoxy-L-mannose  (cytosol)
   Genes: CGL_RS01735

367. acyl-carrier protein synthase (ACPS1_num1), EC 2.7.8.7
   apoprotein + Coenzyme A -> acyl carrier protein + H+ + Adenosine 3',5'-bisphosphate  (cytosol)
   Genes: acpS

368. cyclic pyranopterin monophosphate synthase (CPMPS_num1), EC 4.1.99.22
   GTP + H2O -> Cyclic pyranopterin monophosphate + Diphosphate  (cytosol)
   Genes: moaA

369. diaminohydroxyphosphoribosylaminopryrimidine deaminase (25drapp) (DHPPDA2_num1), EC 3.5.4.26
   2,5-Diamino-6-(ribosylamino)-4-(3H)-pyrimidinone 5'-phosphate + H2O + H+ -> 5-Amino-6-(5'-phosphoribosylamino)uracil + Ammonium  (cytosol)
   Genes: ribD

370. dihydropteroate synthase (DHPS2_num1), EC 2.5.1.15
   4-Aminobenzoate + 6-hydroxymethyl-dihydropterin pyrophosphate -> Dihydropteroate + Diphosphate  (cytosol)
   Genes: folP

371. guanosine-5'-triphosphate,3'-diphosphate diphosphatase (GTPDPDP_num1), EC 3.6.1.40
   Guanosine 3'-diphosphate 5'-triphosphate + H2O -> H+ + Phosphate + Guanosine 3',5'-bis(diphosphate)  (cytosol)
   Genes: ppx2

372. molybdenum cofactor synthase (MOCOS_num1)
   2 H+ + Molybdate + Adenylated molybdopterin -> AMP + Cu2+ + H2O + Molybdenum cofactor  (cytosol)
   Genes: moeA1(Cgl0212)

373. IONS (IONS)
   0.54282 Calcium + 0.54282 Chloride + 0.002624 Co2+ + 0.073913 Cu2+ + 0.70023 Fe2+ + 0.81422 Fe3+ + 20.3556 potassium + 0.90469 magnesium + 0.072104 Mn2+ + 0.033655 nickel + 0.45235 Sulfate + 0.035554 Zinc -> ions  (cytosol)

374. bis-molybdenum cofactor synthase (BMOCOS_num1)
   Molybdenum cofactor + Adenylated molybdopterin -> AMP + Bis-molybdenum cofactor + Cu2+  (cytosol)
   Genes: moeA1(Cgl0212)

375. bis-molybdenum cofactor synthase (BMOCOS_num2)
   Molybdenum cofactor + Adenylated molybdopterin -> AMP + Bis-molybdenum cofactor + Cu2+  (cytosol)
   Genes: glp

376. bis-molybdenum cofactor synthase (BMOCOS_num3)
   Molybdenum cofactor + Adenylated molybdopterin -> AMP + Bis-molybdenum cofactor + Cu2+  (cytosol)
   Genes: CGL_RS05960

377. malonate-semialdehyde dehydrogenase (MSDHD_num1), EC 1.2.1.18
   Coenzyme A + Malonate semialdehyde + Nicotinamide adenine dinucleotide -> Acetyl-CoA + CO2 + Nicotinamide adenine dinucleotide - reduced  (cytosol)
   Genes: CGL_RS00840

378. NAD diphosphatase (NADDP_num1), EC 3.6.1.22
   H2O + Nicotinamide adenine dinucleotide -> AMP + 2 H+ + NMN  (cytosol)
   Genes: CGL_RS03880

379. NADP phosphatase (NADPPPS_num1)
   H2O + Nicotinamide adenine dinucleotide phosphate -> Nicotinamide adenine dinucleotide + Phosphate  (cytosol)
   Genes: Cgl0299

380. pantothenate synthase (PANTS_num1), EC 6.3.2.1
   beta-Alanine + ATP + (R)-Pantoate -> AMP + H+ + (R)-Pantothenate + Diphosphate  (cytosol)
   Genes: panC

381. thiamine-phosphate diphosphorylase (TMPPP_num1), EC 2.5.1.3
   2-Methyl-4-amino-5-hydroxymethylpyrimidine diphosphate + 4-Methyl-5-(2-phosphoethyl)-thiazole + H+ -> Diphosphate + Thiamin monophosphate  (cytosol)
   Genes: CGL_RS07320

382. tungsten pterin cofactor synthase (WCOS_num1)
   2 H+ + Adenylated molybdopterin + tungstate -> AMP + Cu2+ + H2O + Tungsten binding cofactor  (cytosol)
   Genes: moeA1(Cgl0212)

383. tungsten bispterin cofactor synthase (BWCOS_num1)
   Adenylated molybdopterin + Tungsten binding cofactor -> AMP + Tungsten bispterin cofactor + Cu2+  (cytosol)
   Genes: moeA1(Cgl0212)

384. tungsten bispterin cofactor synthase (BWCOS_num2)
   Adenylated molybdopterin + Tungsten binding cofactor -> AMP + Tungsten bispterin cofactor + Cu2+  (cytosol)
   Genes: glp

385. tungsten bispterin cofactor synthase (BWCOS_num3)
   Adenylated molybdopterin + Tungsten binding cofactor -> AMP + Tungsten bispterin cofactor + Cu2+  (cytosol)
   Genes: CGL_RS05960

386. alanyl aminopeptidase (cys-gly) (AMPTASECG_num1), EC 3.4.11.2
   Cys-Gly + H2O -> L-Cysteine + Glycine  (cytosol)
   Genes: pepN

387. 3-mercaptopyruvate sulfurtransferase (MCPST_num1), EC 2.8.1.2
   Hydrogen cyanide + Mercaptopyruvate -> H+ + Pyruvate + Thiocyanate  (cytosol)
   Genes: CGL_RS03500

388. 5-formyltetrahydrofolate cyclo-ligase (5FTHFC), EC 6.3.3.2
   5-Formyltetrahydrofolate + ATP -> ADP + 5,10-Methylenetetrahydrofolate + Phosphate  (cytosol)
   Genes: CGL_RS04425

389. glycogen phosphorylase (GLCP_num1), EC 2.4.1.1
   Glycogen + Phosphate -> D-Glucose 1-phosphate  (cytosol)
   Genes: malP(Cgl1308)

390. glycogen phosphorylase (GLCP2_num1), EC 2.4.1.1
   branching glycogen + Phosphate -> D-Glucose 1-phosphate  (cytosol)
   Genes: malP(Cgl1308)

391. Cyanide sulfurtransferase (CYANSTpp_num1), EC 2.8.1.1
   Hydrogen cyanide + Thiosulfate -> H+ + Sulfite + Thiocyanate  (cytosol)
   Genes: CGL_RS03500

392. Phosphonate hydrogenase (PPTHpp), EC 3.1.3.1
   H2O + Phosphonate -> H2 + Phosphate  (cytosol)
   Genes: CGL_RS12170

393. sulfite reductase (SFRD), EC 1.8.7.1
   Oxidized ferredoxin + 3 H2O + Hydrogen sulfide -> 6 Reduced ferredoxin + 6 H+ + Sulfite  (cytosol)
   Genes: CGL_RS14030

394. SO3TRDRD (SO3TRDRD)
   Adenosine 5'-phosphosulfate + Reduced thioredoxin -> AMP + 2 H+ + Sulfite + Oxidized thioredoxin  (cytosol)

395. L-methionine-S-oxide reductase (METSOXR1_num1), EC 1.8.4.13
   L-Methionine Sulfoxide + Reduced thioredoxin -> H2O + L-Methionine + Oxidized thioredoxin  (cytosol)
   Genes: trxA(Cgl3091)

396. Methionyl-tRNA synthetase (METTRS_num1), EC 6.1.1.10
   ATP + L-Methionine + tRNA(Met) -> AMP + L-Methionyl-tRNA (Met) + Diphosphate  (cytosol)
   Genes: metG and cgtRNA_3545

397. Methionyl-tRNA synthetase (METTRS_num2), EC 6.1.1.10
   ATP + L-Methionine + tRNA(Met) -> AMP + L-Methionyl-tRNA (Met) + Diphosphate  (cytosol)
   Genes: cgtRNA_3547

398. Methionyl-tRNA synthetase (METTRS_num3), EC 6.1.1.10
   ATP + L-Methionine + tRNA(Met) -> AMP + L-Methionyl-tRNA (Met) + Diphosphate  (cytosol)
   Genes: cgtRNA_3548

399. Methionyl-tRNA synthetase (METTRS_num4), EC 6.1.1.10
   ATP + L-Methionine + tRNA(Met) -> AMP + L-Methionyl-tRNA (Met) + Diphosphate  (cytosol)
   Genes: cgtRNA_3570

400. NADH:flavorubredoxin oxidoreductase (NHFRBO_num1)
   H+ + Nicotinamide adenine dinucleotide - reduced + 2 Nitric oxide -> H2O + Nitrous oxide + Nicotinamide adenine dinucleotide  (cytosol)
   Genes: CGL_RS13505

401. dCTP deaminase (DCTPD_num1), EC 3.5.4.13
   dCTP + H2O + H+ -> dUTP + Ammonium  (cytosol)
   Genes: dcd

402. nucleoside-diphosphate kinase (NDPK6_reverse), EC 2.7.4.6
   ADP + dUTP -> ATP + dUDP  (cytosol)
   Genes: ndk

403. uridylate kinase (URIDK2r_reverse), EC 2.7.4.9
   ADP + dUDP -> ATP + dUMP  (cytosol)
   Genes: CGL_RS03750

404. GSNHYDROLASE (GSNHYDRO_num1), EC 3.2.2.8
   Guanosine + H2O -> Guanine + D-Ribose  (cytosol)
   Genes: Cgl1143

405. Xanthosine hydrolase (XTSNH_num1), EC 3.2.2.8
   H2O + Xanthosine -> D-Ribose + Xanthine  (cytosol)
   Genes: CGL_RS06950

406. NADPH Quinone Reductase (Ubiquinone-8) (NADPHQR2_num1), EC 1.6.5.10
   H+ + Nicotinamide adenine dinucleotide phosphate - reduced + Ubiquinone-8 -> Nicotinamide adenine dinucleotide phosphate + Ubiquinol-8  (cytosol)
   Genes: qor(Cgl1572)

407. NADPH Quinone Reductase (Menaquinone-8) (NADPHQR3_num1), EC 1.6.5.10
   H+ + Menaquinone 8 + Nicotinamide adenine dinucleotide phosphate - reduced -> Menaquinol 8 + Nicotinamide adenine dinucleotide phosphate  (cytosol)
   Genes: qor(Cgl1572)

408. NADPH Quinone Reductase (2-Demethylmenaquinone-8) (NADPHQR4_num1), EC 1.6.5.10
   2-Demethylmenaquinone 8 + H+ + Nicotinamide adenine dinucleotide phosphate - reduced -> 2-Demethylmenaquinol 8 + Nicotinamide adenine dinucleotide phosphate  (cytosol)
   Genes: qor(Cgl1572)

409. diaminopimelate decarboxylase (DAPDC_num1), EC 4.1.1.20
   meso-2,6-Diaminoheptanedioate + H+ -> CO2 + L-Lysine  (cytosol)
   Genes: lysA

410. Lysyl-tRNA synthetase (LYSTRS_num1)
   ATP + L-Lysine + tRNA(Lys) -> AMP + L-Lysine-tRNA (Lys) + Diphosphate  (cytosol)
   Genes: lysS and cgtRNA_3577

411. Lysyl-tRNA synthetase (LYSTRS_num2)
   ATP + L-Lysine + tRNA(Lys) -> AMP + L-Lysine-tRNA (Lys) + Diphosphate  (cytosol)
   Genes: cgtRNA_3578

412. Lysyl-tRNA synthetase (LYSTRS_num3)
   ATP + L-Lysine + tRNA(Lys) -> AMP + L-Lysine-tRNA (Lys) + Diphosphate  (cytosol)
   Genes: cgtRNA_3585

413. tetrahydrodipicolinate succinylase (THDPS_num1)
   H2O + Succinyl-CoA + 2,3,4,5-Tetrahydrodipicolinate -> Coenzyme A + N-Succinyl-2-L-amino-6-oxoheptanedioate  (cytosol)
   Genes: dapD

414. Arginyl-tRNA synthetase (ARGTRS_num1)
   L-Arginine + ATP + tRNA(Arg) -> AMP + L-Arginyl-tRNA(Arg) + Diphosphate  (cytosol)
   Genes: argS and cgtRNA_3536

415. Asparaginyl-tRNA synthetase (ASNTRS_num1), EC 6.1.1.22
   L-Asparagine + ATP + tRNA(Asn) -> AMP + L-Asparaginyl-tRNA(Asn) + Diphosphate  (cytosol)
   Genes: cgtRNA_3571

416. Isoleucyl-tRNA synthetase (ILETRS_num1), EC 6.1.1.5
   ATP + L-Isoleucine + tRNA(Ile) -> AMP + L-Isoleucyl-tRNA(Ile) + Diphosphate  (cytosol)
   Genes: ileS and cgtRNA_3528

417. Leucyl-tRNA synthetase (LEUTRS_num1), EC 6.1.1.4
   ATP + L-Leucine + tRNA(Leu) -> AMP + L-Leucyl-tRNA(Leu) + Diphosphate  (cytosol)
   Genes: leuS and cgtRNA_3533

418. Threonyl-tRNA synthetase (THRTRS_num1), EC 6.1.1.3
   ATP + L-Threonine + tRNA(Thr) -> AMP + Diphosphate + L-Threonyl-tRNA(Thr)  (cytosol)
   Genes: thrS(Cgl1671) and cgtRNA_3541

419. indoleglycerol phosphate synthetase (INPSHE), EC 4.1.1.48
   1-(2-Carboxyphenylamino)-1-deoxy-D-ribulose 5-phosphate -> C'-(3-Indolyl)-glycerol 3-phosphate + CO2 + H2O  (cytosol)
   Genes: trpCF

420. L-threonine deaminase (THRD_L_num1), EC 4.3.1.19
   L-Threonine -> 2-Oxobutanoate + Ammonium  (cytosol)
   Genes: CGL_RS04905

421. N-acetylmannosamine 6-phosphate epimerase (AMANAPEr_reverse), EC 5.1.3.9
   N-Acetyl-D-glucosamine 6-phosphate -> N-Acetyl-D-mannosamine 6-phosphate  (cytosol)
   Genes: CGL_RS13215

422. (DHACOAH_reverse)
   (3S)-3-Hydroxyadipyl-CoA -> 2,3-dehydroadipyl-CoA + H2O  (cytosol)
   Genes: CGL_RS04605

423. D-glucose O-acetyltransferase (GLCATr_reverse), EC 2.3.1.79
   acglc-D + Coenzyme A -> Acetyl-CoA + D-Glucose  (cytosol)
   Genes: CGL_RS00755

424. glucuronate isomerase (GUI1_reverse), EC 5.3.1.12
   D-Fructuronate -> D-Glucuronate  (cytosol)
   Genes: uxaC

425. maltose O-acetyltransferase (MALTATr_reverse), EC 2.3.1.79
   Acetyl-maltose + Coenzyme A -> Acetyl-CoA + Maltose  (cytosol)
   Genes: CGL_RS00755

426. mannose-6-phosphate isomerase (MAN6PI_reverse), EC 5.3.1.8
   D-Fructose 6-phosphate -> D-Mannose 6-phosphate  (cytosol)
   Genes: manA

427. phosphomannomutase (PMANM_reverse_num1), EC 5.4.2.8
   D-Mannose 6-phosphate -> D-Mannose 1-phosphate  (cytosol)
   Genes: pmmB(Cgl0687)

428. mannose-1-phosphate guanylyltransferase (MAN1PG), EC 2.7.7.13
   GTP + D-Mannose 1-phosphate -> GDP-D-mannose + Diphosphate  (cytosol)
   Genes: rmlA2(Cgl0742)

429. mannose-1-phosphate guanylyltransferase (MAN1PG_reverse), EC 2.7.7.13
   GDP-D-mannose + Diphosphate -> GTP + D-Mannose 1-phosphate  (cytosol)
   Genes: rmlA2(Cgl0742)

430. phosphomannomutase (PMANM_num1), EC 5.4.2.8
   D-Mannose 1-phosphate -> D-Mannose 6-phosphate  (cytosol)
   Genes: pmmB(Cgl0687)

431. phosphomannomutase (PMANM_reverse_num2), EC 5.4.2.8
   D-Mannose 6-phosphate -> D-Mannose 1-phosphate  (cytosol)
   Genes: CGL_RS03715

432. phosphomannomutase (PMANM_num2), EC 5.4.2.8
   D-Mannose 1-phosphate -> D-Mannose 6-phosphate  (cytosol)
   Genes: CGL_RS03715

433. UDPglucose 4-epimerase (UDPG4E_reverse), EC 5.1.3.2
   UDPgalactose -> UDPglucose  (cytosol)
   Genes: galE

434. xylose isomerase (XYLI1_reverse), EC 5.3.1.5
   D-Xylulose -> D-Xylose  (cytosol)
   Genes: CGL_RS00900

435. N-acetyl-g-glutamyl-phosphate reductase (AGPR_reverse), EC 1.2.1.38
   N-Acetyl-L-glutamyl 5-phosphate + H+ + Nicotinamide adenine dinucleotide phosphate - reduced -> N-Acetyl-L-glutamate 5-semialdehyde + Nicotinamide adenine dinucleotide phosphate + Phosphate  (cytosol)
   Genes: argC

436. ornithine carbamoyltransferase (OCBT_reverse), EC 2.1.3.3
   L-Citrulline + H+ + Phosphate -> Carbamoyl phosphate + Ornithine  (cytosol)
   Genes: argF

437. Carbamate kinase (CBMKr_reverse), EC 2.7.2.2
   ADP + Carbamoyl phosphate + 2 H+ -> ATP + CO2 + Ammonium  (cytosol)

438. 3-oxoacyl-[acyl-carrier-protein] reductase (3OAR100_reverse), EC 1.1.1.100
   (R)-3-Hydroxydecanoyl-[acyl-carrier protein] + Nicotinamide adenine dinucleotide phosphate -> 3-Oxodecanoyl-[acyl-carrier protein] + H+ + Nicotinamide adenine dinucleotide phosphate - reduced  (cytosol)
   Genes: CGL_RS01500 and CGL_RS03705

439. 3-oxoacyl-[acyl-carrier-protein] reductase (3OAR120_reverse), EC 1.1.1.100
   (R)-3-Hydroxydodecanoyl-[acyl-carrier protein] + Nicotinamide adenine dinucleotide phosphate -> 3-Oxododecanoyl-[acyl-carrier protein] + H+ + Nicotinamide adenine dinucleotide phosphate - reduced  (cytosol)
   Genes: CGL_RS01500 and CGL_RS03705

440. 3-oxoacyl-[acyl-carrier-protein] reductase (3OAR160_reverse), EC 1.1.1.100
   R-3-hydroxypalmitoyl-[acyl-carrier protein] + Nicotinamide adenine dinucleotide phosphate -> 3-Oxohexadecanoyl-[acyl-carrier protein] + H+ + Nicotinamide adenine dinucleotide phosphate - reduced  (cytosol)
   Genes: CGL_RS01500 and CGL_RS03705

441. 3-oxoacyl-[acyl-carrier-protein] reductase (3OAR180_reverse), EC 1.1.1.100
   (R)-3-Hydroxyoctadecanoyl-[acyl-carrier protein] + Nicotinamide adenine dinucleotide phosphate -> 3-Oxooctadecanoyl-[acyl-carrier protein] + H+ + Nicotinamide adenine dinucleotide phosphate - reduced  (cytosol)
   Genes: CGL_RS01500 and CGL_RS03705

442. 3-oxoacyl-[acyl-carrier-protein] reductase (3OAR40_reverse), EC 1.1.1.100
   (3R)-3-Hydroxyacyl-[acyl-carrier protein] + Nicotinamide adenine dinucleotide phosphate -> Acetoacetyl-ACP + H+ + Nicotinamide adenine dinucleotide phosphate - reduced  (cytosol)
   Genes: CGL_RS01500 and CGL_RS03705

443. 3-oxoacyl-[acyl-carrier-protein] reductase (3OAR60_reverse), EC 1.1.1.100
   (R)-3-Hydroxyhexanoyl-[acyl-carrier protein] + Nicotinamide adenine dinucleotide phosphate -> 3-Oxohexanoyl-[acyl-carrier protein] + H+ + Nicotinamide adenine dinucleotide phosphate - reduced  (cytosol)
   Genes: CGL_RS01500 and CGL_RS03705

444. 3-oxoacyl-[acyl-carrier-protein] reductase (3OAR80_reverse), EC 1.1.1.100
   (R)-3-Hydroxyoctanoyl-[acyl-carrier protein] + Nicotinamide adenine dinucleotide phosphate -> 3-Oxooctanoyl-[acyl-carrier protein] + H+ + Nicotinamide adenine dinucleotide phosphate - reduced  (cytosol)
   Genes: CGL_RS01500 and CGL_RS03705

445. D-alanine-D-alanine ligase (ALAALAr_reverse), EC 6.3.2.4
   ADP + D-Alanyl-D-alanine + H+ + Phosphate -> 2 D-Alanine + ATP  (cytosol)
   Genes: CGL_RS06575

446. alanine racemase (ALAR_reverse), EC 5.1.1.1
   D-Alanine -> L-Alanine  (cytosol)
   Genes: alr

447. phosphoglucosamine mutase (PGAMT_reverse), EC 5.4.2.10
   D-Glucosamine 6-phosphate -> D-Glucosamine 1-phosphate  (cytosol)
   Genes: glmM

448. (T2DECAI_reverse)
   cis-dec-3-enoyl-[acyl-carrier protein] (n-C10:1) -> trans-Dec-2-enoyl-[acyl-carrier protein]  (cytosol)

449. glucose-1-phosphate thymidylyltransferase (G1PTT_reverse), EC 2.7.7.24
   dTDPglucose + Diphosphate -> dTTP + D-Glucose 1-phosphate + H+  (cytosol)
   Genes: rfbA

450. nucleoside-diphosphate kinase (NDPK4_reverse), EC 2.7.4.6
   ADP + dTTP -> ATP + dTDP  (cytosol)
   Genes: ndk

451. dTMP kinase (DTMPK_reverse), EC 2.7.4.9
   ADP + dTDP -> ATP + dTMP  (cytosol)
   Genes: CGL_RS03750